AGORA2 Enterococcus faecium D344SRF: genome-scale metabolic model of Enterococcus faecium D344SRF (version 2.01)
AGORA2 reconstructs the metabolism of human-associated microbes: drafts from KBase/ModelSEED refined with the DEMETER pipeline (Heinken et al. 2023, PMID 36658342).

The model has 1379 reactions, 1369 metabolites and 1057 genes. Metabolites by compartment: cytosol 1218, extracellular space 151.

Subsystems (reactions, genes):
- Exchange/demand reaction: 163, 127
- Transport, extracellular: 156, 180
- Glycerophospholipid metabolism: 137, 57
- Fatty acid synthesis: 91, 6
- Nucleotide interconversion: 72, 54
- Cell wall biosynthesis: 61, 44
- Xenobiotics metabolism: 34, 32
- Glycolysis/gluconeogenesis: 30, 73
- Fructose and mannose metabolism: 27, 49
- Pentose phosphate pathway: 26, 44
- Folate metabolism: 22, 25
- Pentose and glucuronate interconversions: 22, 35
- Pyruvate metabolism: 22, 38
- Pyrimidine synthesis: 21, 17
- Fatty acid oxidation: 20, 10
- Ubiquinone and other terpenoid-quinone biosynthesis: 19, 2
- Peptide metabolism: 18, 3
- Arginine and proline metabolism: 17, 27
- Methionine and cysteine metabolism: 17, 32
- Purine catabolism: 15, 22
- Galactose metabolism: 14, 21
- Aminosugar metabolism: 14, 20
- Pyrimidine catabolism: 13, 15
- Flavonoid, isoflavonoid, and polyphenol metabolism: 13, 12
- Starch and sucrose metabolism: 13, 23
- Plant polysaccharide degradation: 12, 20
- NAD metabolism: 12, 15
- Purine synthesis: 11, 14
- Miscellaneous: 11, 21
- Phenylalanine metabolism: 11, 17
- CoA synthesis: 10, 11
- Valine, leucine, and isoleucine metabolism: 10, 8
- Glycine, serine, alanine, and threonine metabolism: 10, 17
- Terpenoid backbone biosynthesis: 10, 12
- Lysine metabolism: 9, 11
- Reactions with no subsystem: 9, 14
- Propanoate metabolism: 8, 14
- Tyrosine metabolism: 8, 20
- Vitamin B12 metabolism: 8, 2
- N-glycan degradation: 8, 16
- Sphingolipid metabolism: 8, 12
- Citric acid cycle: 8, 8
- Alanine and aspartate metabolism: 7, 9
- Glutathione metabolism: 7, 10
- Bile acid metabolism: 7, 10
- Squalene and cholesterol synthesis: 7, 18
- Thiamine metabolism: 7, 13
- Inositol phosphate metabolism: 6, 6
- Glutamate metabolism: 6, 8
- Sulfur metabolism: 5, 11
- Vitamin A metabolism: 5, 9
- Cholesterol metabolism: 5, 5
- Glyoxylate and dicarboxylate metabolism: 5, 6
- O-glycan degradation: 5, 7
- Ascorbate and aldarate metabolism: 4, 8
- Nucleotide salvage pathway: 4, 7
- Drug metabolism: 4, 2
- Urea cycle: 4, 7
- Vitamin B2 metabolism: 4, 7
- Lipopolysaccharide biosynthesis: 4, 5
- Selenoamino acid metabolism: 4, 9
- Beta-alanine metabolism: 3, 10
- Tryptophan metabolism: 3, 4
- Biotin metabolism: 3, 5
- Vitamin B6 metabolism: 3, 4
- Nucleotide sugar metabolism: 3, 8
- Others: 3, 6
- Chlorocyclohexane and chlorobenzene degradation: 2, 2
- Benzoate degradation: 2, 4
- Aminobenzoate degradation: 2, 3
- Butanoate metabolism: 2, 1
- Atrazine degradation: 2, 3
- C5-branched dibasic acid metabolism: 2, 3
- Histidine metabolism: 2, 2
- Geraniol degradation: 2, 4
- Histone phosphorylation: 2, 4
- Limonene and pinene degradation: 2, 2
- Unassigned: 2, 5
- ROS detoxification: 2, 3
- Methane metabolism: 1, 2
- Zeatin biosynthesis: 1, 1
- Toluene degradation: 1, 1
- Heme synthesis: 1, 1
- Heparan sulfate degradation: 1, 2
- tRNA Charging: 1, 1
- Glycosphingolipid metabolism: 1, 1
- Arachidonic acid metabolism: 1, 1
- Biosynthesis of siderophore group nonribosomal peptides: 1, 4
- Cyanoamino acid metabolism: 1, 2
- Aminophosphonate metabolism: 1, 2
- Oxidative phosphorylation: 1, 2
- Lipoate metabolism: 1, 1
- Isoquinoline alkaloid biosynthesis: 1, 2
- Taurine and hypotaurine metabolism: 1, 1
- CoA catabolism: 1, 1
- Bile acid synthesis: 1, 5